# Metabolic pathways - Sciurus carolinensis (gray squirrel) (part 7 of 14)
KEGG pathway ncar01100
Organism: Sciurus carolinensis (gray squirrel) (Eukaryotes > Animals > Mammals > Rodents)
Genes are placed on KEGG's reference pathway by orthology. The organism may not use every step.

Further reactions
- Malonyl-[acp] methyl ester <=> 3-Ketoglutaryl-[acp] methyl ester. Malonyl-[acp] methyl ester + Malonyl-[acyl-carrier protein] <=> 3-Ketoglutaryl-[acp] methyl ester + CO2 + Acyl-carrier protein (R10115, EC 2.3.1.179). Catalysed by 3-oxoacyl-[acyl-carrier-protein] synthase II: Oxsm.
- Glutaryl-[acp] methyl ester <=> 3-Ketopimeloyl-[acp] methyl ester. Glutaryl-[acp] methyl ester + Malonyl-[acyl-carrier protein] <=> 3-Ketopimeloyl-[acp] methyl ester + CO2 + Acyl-carrier protein (R10119, EC 2.3.1.179). Catalysed by 3-oxoacyl-[acyl-carrier-protein] synthase II: Oxsm.
- Dodecanoyl-[acyl-carrier protein] <=> Dodecanoic acid. Dodecanoyl-[acyl-carrier protein] + H2O <=> Acyl-carrier protein + Dodecanoic acid (R04014, EC 3.1.2.21). Catalysed by medium-chain acyl-[acyl-carrier-protein] hydrolase: Olah (124962152).
- Uridine <=> alpha-D-Ribose 1-phosphate. Uridine + Orthophosphate <=> Uracil + alpha-D-Ribose 1-phosphate (R01876, EC 2.4.2.3). Catalysed by uridine phosphorylase: Upp2 (124979777), 124989571, Upp1 (124990977).
- Riboflavin <=> FMN. ATP + Riboflavin <=> ADP + FMN (R00549, EC 2.7.1.26). Catalysed by riboflavin kinase: Rfk (124964442).
- FMN <=> FAD. ATP + FMN <=> Diphosphate + FAD (R00161, EC 2.7.7.2). Catalysed by FAD synthetase: Flad1 (124980190).
- 5-Methoxy-2-methyl-3-(all-trans-polyprenyl)benzene-1,4-diol <=> 3-Demethylubiquinol. 5-Methoxy-2-methyl-3-(all-trans-polyprenyl)benzene-1,4-diol + Reduced acceptor + Oxygen <=> 3-Demethylubiquinol + Acceptor + H2O (R12067, EC 1.14.99.60). Catalysed by 3-demethoxyubiquinol 3-hydroxylase: 124962460, Coq7.
- L-Cystathionine <=> L-Homocysteine. L-Cystathionine + H2O <=> L-Homocysteine + Ammonia + Pyruvate (R01286, EC 4.4.1.13). Catalysed by kynurenine---oxoglutarate transaminase / cysteine-S-conjugate beta-lyase / glutamine---phenylpyruvate transaminase: Kyat1 (124964355), Kyat3 (124977489).
- L-Homocysteine <=> L-Methionine. 5-Methyltetrahydrofolate + L-Homocysteine <=> Tetrahydrofolate + L-Methionine (R00946, EC 2.1.1.13). Catalysed by 5-methyltetrahydrofolate--homocysteine methyltransferase: Mtr (124961604).
- Cob(II)yrinate a,c diamide <=> Adenosyl cobyrinate a,c diamide. 2 ATP + 2 Cob(II)yrinate a,c diamide + [Reduced NADPH---hemoprotein reductase] <=> 2 Triphosphate + 2 Adenosyl cobyrinate a,c diamide + [Oxidized NADPH---hemoprotein reductase] (R12184, EC 2.5.1.17). Catalysed by cob(I)alamin adenosyltransferase: Mmab (124991933).
- 5-Carboxy-2-pentenoyl-CoA <=> (3S)-3-Hydroxyadipyl-CoA. 5-Carboxy-2-pentenoyl-CoA + H2O <=> (3S)-3-Hydroxyadipyl-CoA (R06942, EC 4.2.1.17). Catalysed by enoyl-CoA hydratase: Echs1; enoyl-CoA hydratase / 3-hydroxyacyl-CoA dehydrogenase / 3,2-trans-enoyl-CoA isomerase: Ehhadh, 124993621; enoyl-CoA hydratase / long-chain 3-hydroxyacyl-CoA dehydrogenase: Hadha.
- (3S)-3-Hydroxyadipyl-CoA <=> 3-Oxoadipyl-CoA. (3S)-3-Hydroxyadipyl-CoA + NAD+ <=> 3-Oxoadipyl-CoA + NADH + H+ (R06941, EC 1.1.1.35). Catalysed by 3-hydroxyacyl-CoA dehydrogenase: Hadh; enoyl-CoA hydratase / 3-hydroxyacyl-CoA dehydrogenase / 3,2-trans-enoyl-CoA isomerase: Ehhadh, 124993621.
- D-Fructose 6-phosphate <=> D-Mannose 6-phosphate. D-Mannose 6-phosphate <=> D-Fructose 6-phosphate (R00772, EC 5.3.1.8). Catalysed by mannose-6-phosphate isomerase: Mpi (124977057).
- Oxaloacetate <=> L-Aspartate. L-Aspartate + 2-Oxoglutarate <=> Oxaloacetate + L-Glutamate (R00355, EC 2.6.1.1). Catalysed by aspartate aminotransferase, cytoplasmic: Got1l1, Got1, 124991094; aspartate aminotransferase, mitochondrial: Got2.
- Pyruvate <=> L-Alanine. L-Alanine + 2-Oxoglutarate <=> Pyruvate + L-Glutamate (R00258, EC 2.6.1.2). Catalysed by alanine transaminase: Gpt2 (124966777), 124992861.
- L-Glutamate <=> N-Acetyl-L-glutamate. Acetyl-CoA + L-Glutamate <=> CoA + N-Acetyl-L-glutamate (R00259, EC 2.3.1.1). Catalysed by N-acetylglutamate synthase: Nags (124981384).
- 7,8-Dihydroneopterin 3'-triphosphate <=> 6-Carboxy-5,6,7,8-tetrahydropterin. 7,8-Dihydroneopterin 3'-triphosphate + H2O <=> 6-Carboxy-5,6,7,8-tetrahydropterin + Acetaldehyde + Triphosphate (R09959, EC 4.1.2.50). Catalysed by 6-pyruvoyltetrahydropterin/6-carboxytetrahydropterin synthase: Pts.
- Acetate <=> Acetyl-CoA. ATP + Acetate + CoA <=> AMP + Diphosphate + Acetyl-CoA (R00235, EC 6.2.1.1). Catalysed by acetyl-CoA synthetase: Acss1 (124976223), Acss2 (124977404).
- 2-Oxo-3-hydroxy-4-phosphobutanoate <=> O-Phospho-4-hydroxy-L-threonine. O-Phospho-4-hydroxy-L-threonine + 2-Oxoglutarate <=> 2-Oxo-3-hydroxy-4-phosphobutanoate + L-Glutamate (R05085, EC 2.6.1.52). Catalysed by phosphoserine aminotransferase: Psat1.
- Pyridoxine phosphate <=> Pyridoxal phosphate. Pyridoxine phosphate + Oxygen <=> Hydrogen peroxide + Pyridoxal phosphate (R00278, EC 1.4.3.5). Catalysed by pyridoxamine 5'-phosphate oxidase: Pnpo (124979742).
- Thiamin monophosphate <=> Thiamine. Thiamin monophosphate + H2O <=> Thiamine + Orthophosphate (R02135, EC 3.1.3.1, 3.1.3.2). Catalysed by alkaline phosphatase: Alpl, 124979549, 124980167, 124980250, 124981382; low molecular weight phosphotyrosine protein phosphatase: Acp1 (124962774), 124979627.
- Thiamine <=> Thiamin diphosphate. ATP + Thiamine <=> AMP + Thiamin diphosphate (R00619, EC 2.7.6.2). Catalysed by thiamine pyrophosphokinase: Tpk1 (124991553).
- L-Tryptophan <=> Tryptamine. L-Tryptophan <=> Tryptamine + CO2 (R00685, EC 4.1.1.105, 4.1.1.28). Catalysed by aromatic-L-amino-acid/L-tryptophan decarboxylase: Ddc.
- 2-trans,6-trans-Farnesal <=> Farnesoic acid. 2-trans,6-trans-Farnesal + NAD+ + H2O <=> Farnesoic acid + NADH + H+ (R08146, EC 1.2.1.3). Catalysed by aldehyde dehydrogenase (NAD+): Aldh1b1, Aldh3a2, Aldh2.
- L-Threonine <=> 2-Oxobutanoate. L-Threonine <=> 2-Oxobutanoate + Ammonia (R00996, EC 4.3.1.19). Catalysed by L-serine/L-threonine ammonia-lyase: Sds (124990495), Sdsl (124991739).
- L-Cystathionine <=> L-Cysteine. L-Cystathionine + H2O <=> L-Cysteine + Ammonia + 2-Oxobutanoate (R01001, EC 4.4.1.1). Catalysed by cystathionine gamma-lyase: Cth (124992710), 124993705.
- L-Tyrosine <=> Tyramine. L-Tyrosine <=> Tyramine + CO2 (R00736, EC 4.1.1.28). Catalysed by aromatic-L-amino-acid/L-tryptophan decarboxylase: Ddc.
- Ammonia <=> L-Glutamine. ATP + L-Glutamate + Ammonia <=> ADP + Orthophosphate + L-Glutamine (R00253, EC 6.3.1.2). Catalysed by glutamine synthetase: Glul (124961581).
- (2R)-3-Sulfolactate <=> 3-Sulfopyruvate. (2R)-3-Sulfolactate + NAD+ <=> 3-Sulfopyruvate + NADH + H+ (R07136, EC 1.1.1.37). Catalysed by malate dehydrogenase: Mdh1; malate dehydrogenase: Mdh2.
- N-Acetylornithine <=> L-Ornithine. N-Acetylornithine + H2O <=> Acetate + L-Ornithine (R00669, EC 3.5.1.14). Catalysed by aminoacylase: Acy1 (124992349).
- L-Aspartate <=> beta-Alanine. L-Aspartate <=> beta-Alanine + CO2 (R00489, EC 4.1.1.11, 4.1.1.15). Catalysed by glutamate decarboxylase: Gad2, Gad1; sulfinoalanine decarboxylase / aspartate 1-decarboxylase: Gadl1 (124969589), Csad (124981887).
- Acetoacetate <=> (R)-3-Hydroxybutanoate. (R)-3-Hydroxybutanoate + NAD+ <=> Acetoacetate + NADH + H+ (R01361, EC 1.1.1.30). Catalysed by 3-hydroxybutyrate dehydrogenase: Bdh1 (124993005).
- Sarcosine <=> Glycine. Sarcosine + H2O + Oxygen <=> Glycine + Formaldehyde + Hydrogen peroxide (R00610, EC 1.5.3.1). Catalysed by sarcosine oxidase / L-pipecolate oxidase: Pipox (124980821).
- L-Serine <=> Pyruvate. L-Serine <=> Pyruvate + Ammonia (R00220, EC 4.3.1.17, 4.3.1.19). Catalysed by L-serine/L-threonine ammonia-lyase: Sds, Sdsl.
- Spermine <=> 3-Aminopropanal. Spermine + Oxygen + H2O <=> Spermidine + 3-Aminopropanal + Hydrogen peroxide (R09076, EC 1.5.3.16). Catalysed by spermine oxidase: Smox (124977571).
- 3-Aminopropanal <=> beta-Alanine. 3-Aminopropanal + NAD+ + H2O <=> beta-Alanine + NADH + H+ (R00904, EC 1.2.1.3, 1.2.1.5). Catalysed by aldehyde dehydrogenase (NAD+): Aldh1b1, Aldh3a2, Aldh2; aldehyde dehydrogenase (NAD(P)+): Aldh3b1 (124958629), 124958645, Aldh3a1 (124980317); aldehyde dehydrogenase family 9 member A1: Aldh9a1; aldehyde dehydrogenase family 7 member A1: Aldh7a1.
- Caffeine <=> 1,7-Dimethylxanthine. Caffeine + NADPH + Oxygen + H+ <=> 1,7-Dimethylxanthine + NADP+ + Formaldehyde + H2O (R07939, EC 1.14.14.1). Catalysed by cytochrome P450 family 1 subfamily A2: 124977052.
- dTDP-glucose <=> dTDP-4-oxo-6-deoxy-D-glucose. dTDP-glucose <=> dTDP-4-oxo-6-deoxy-D-glucose + H2O (R06513, EC 4.2.1.46). Catalysed by dTDP-glucose 4,6-dehydratase: Tgds (124985063).
- N-Acetyl-alpha-D-galactosamine 1-phosphate <=> UDP-N-acetyl-D-galactosamine. UTP + N-Acetyl-alpha-D-galactosamine 1-phosphate <=> Diphosphate + UDP-N-acetyl-D-galactosamine (R10183, EC 2.7.7.83). Catalysed by UDP-N-acetylglucosamine/UDP-N-acetylgalactosamine diphosphorylase: Uap1l1, Uap1.
- Glycerone <=> Glycerone phosphate. ATP + Glycerone <=> ADP + Glycerone phosphate (R01011, EC 2.7.1.29). Catalysed by triose/dihydroxyacetone kinase / FAD-AMP lyase (cyclizing): Tkfc (124958727).
- L-Arginine <=> Agmatine. L-Arginine <=> Agmatine + CO2 (R00566, EC 4.1.1.19). Catalysed by arginine decarboxylase: Azin2 (124967042).
- (S)-Malate <=> Pyruvate + CO2. (S)-Malate + NADP+ <=> Pyruvate + CO2 + NADPH + H+ (R00216, EC 1.1.1.40). Catalysed by malate dehydrogenase (oxaloacetate-decarboxylating)(NADP+): Me3 (124960596), Me1 (124988524).
- Sulfate <=> Adenylyl sulfate. ATP + Sulfate <=> Diphosphate + Adenylyl sulfate (R00529, EC 2.7.7.4). Catalysed by 3'-phosphoadenosine 5'-phosphosulfate synthase: Papss2 (124984524), Papss1 (124994769).
- Adenylyl sulfate <=> 3'-Phosphoadenylyl sulfate. ATP + Adenylyl sulfate <=> ADP + 3'-Phosphoadenylyl sulfate (R00509, EC 2.7.1.25). Catalysed by 3'-phosphoadenosine 5'-phosphosulfate synthase: Papss2, Papss1.
- 2,5-Dioxopentanoate <=> 2-Oxoglutarate. 2,5-Dioxopentanoate + NADP+ + H2O <=> 2-Oxoglutarate + NADPH + H+ (R00264, EC 1.2.1.3). Catalysed by aldehyde dehydrogenase (NAD+): Aldh1b1, Aldh3a2, Aldh2.
- Phenylpyruvate <=> L-Phenylalanine. L-Phenylalanine + 2-Oxoglutarate <=> Phenylpyruvate + L-Glutamate (R00694, EC 2.6.1.1, 2.6.1.5). Catalysed by tyrosine aminotransferase: Tat; aspartate aminotransferase, cytoplasmic: Got1l1, Got1, 124991094; aspartate aminotransferase, mitochondrial: Got2.
- alpha-D-Glucose 6-phosphate <=> D-Glucose 1-phosphate. D-Glucose 1-phosphate <=> alpha-D-Glucose 6-phosphate (R00959, EC 5.4.2.2). Catalysed by phosphoglucomutase: 124961334, Pgm1; phosphoglucomutase / phosphopentomutase: Pgm2 (124994957).
- L-Glutamate 5-semialdehyde <=> L-Glutamate. L-Glutamate 5-semialdehyde + NADP+ + H2O <=> L-Glutamate + NADPH + H+ (R13148, EC 1.2.1.88). Catalysed by 1-pyrroline-5-carboxylate dehydrogenase: Aldh4a1 (124980747).
- D-Mannose 6-phosphate <=> 3-Deoxy-D-glycero-D-galacto-non-2-ulopyranosonate 9-phosphate. Phosphoenolpyruvate + D-Mannose 6-phosphate + H2O <=> 3-Deoxy-D-glycero-D-galacto-non-2-ulopyranosonate 9-phosphate + Orthophosphate (R11439, EC 2.5.1.132). Catalysed by sialic acid synthase: Nans.
- 3-Deoxy-D-glycero-D-galacto-non-2-ulopyranosonate <=> CMP-3-deoxy-D-glycero-D-galacto-non-2-ulopyranosonate. CTP + 3-Deoxy-D-glycero-D-galacto-non-2-ulopyranosonate <=> Diphosphate + CMP-3-deoxy-D-glycero-D-galacto-non-2-ulopyranosonate (R11441, EC 2.7.7.92). Catalysed by N-acylneuraminate/3-deoxy-D-glycero-D-galacto-nononate cytidylyltransferase: Cmas.
- UDP-glucuronate <=> UDP-D-xylose. UDP-glucuronate <=> UDP-D-xylose + CO2 (R01384, EC 4.1.1.35). Catalysed by UDP-glucuronate decarboxylase: Uxs1 (124963090).
- myo-Inositol <=> D-Glucuronate. myo-Inositol + Oxygen <=> D-Glucuronate + H2O (R01184, EC 1.13.99.1). Catalysed by inositol oxygenase: Miox (124982995).
- N-Acetyl-D-glucosamine <=> N-Acetyl-D-glucosamine 6-phosphate. ATP + N-Acetyl-D-glucosamine <=> ADP + N-Acetyl-D-glucosamine 6-phosphate (R01201, EC 2.7.1.59). Catalysed by N-acetylglucosamine kinase: Nagk (124963186).
- L-Ornithine <=> Putrescine. L-Ornithine <=> Putrescine + CO2 (R00670, EC 4.1.1.17). Catalysed by ornithine decarboxylase: Odc1 (124963105), 124965225, 124974428.
- Lc3Cer <=> Paragloboside. UDP-D-galactose + Lc3Cer <=> UDP + Paragloboside (R05977, EC 2.4.1.275, 2.4.1.-). Catalysed by beta-1,4-galactosyltransferase 1: B4galt1; beta-1,4-galactosyltransferase 2: B4galt2; beta-1,4-galactosyltransferase 3: B4galt3; beta-1,4-galactosyltransferase 4: B4galt4 (124993410).
- Hexadecanoic acid <=> Palmitoyl-CoA. ATP + Hexadecanoic acid + CoA <=> AMP + Palmitoyl-CoA + Diphosphate (R01280, EC 6.2.1.3). Catalysed by long-chain-fatty-acid---CoA ligase: Acsl4 (124972059), Acsl3 (124979847), Acsl1 (124982371), Acsl5 (124984668), Acsl6 (124986745); long-chain-fatty-acid---CoA ligase: 124968770, 124968970, Acsbg1 (124977692).
- Ubiquinone + NADH + H+ => Ubiquinol + NAD+. Ubiquinone + NADH + H+ + 4 H+ <=> Ubiquinol + NAD+ + 4 H+ (R11945, EC 7.1.1.2). Catalysed by NADH dehydrogenase (ubiquinone) Fe-S protein 1: Ndufs1 (124979719); NADH dehydrogenase (ubiquinone) Fe-S protein 2: Ndufs2 (124994753); NADH dehydrogenase (ubiquinone) Fe-S protein 3: Ndufs3 (124958469); NADH dehydrogenase (ubiquinone) Fe-S protein 7: Ndufs7 (124968482); NADH dehydrogenase (ubiquinone) Fe-S protein 8: Ndufs8 (124958631); NADH dehydrogenase (ubiquinone) flavoprotein 1: Ndufv1 (124960411); NADH dehydrogenase (ubiquinone) flavoprotein 2: Ndufv2 (124965286).
- Ubiquinone + Succinate <=> Ubiquinol + Fumarate (R13223, EC 1.3.5.1). Catalysed by succinate dehydrogenase (ubiquinone) flavoprotein subunit: Sdha; succinate dehydrogenase (ubiquinone) iron-sulfur subunit: Sdhb.
- D-Ribose 5-phosphate <=> 5-Phospho-alpha-D-ribose 1-diphosphate. ATP + D-Ribose 5-phosphate <=> AMP + 5-Phospho-alpha-D-ribose 1-diphosphate (R01049, EC 2.7.6.1). Catalysed by ribose-phosphate pyrophosphokinase: Prps1 (124971855), Prps2 (124972362), Prps1l1 (124991604), 124993436.
- (Glc)3 (GlcNAc)2 (Man)9 (PP-Dol)1 + Protein asparagine <=> Dolichyl diphosphate + (Glc)3 (GlcNAc)2 (Man)9 (Asn)1. Protein asparagine + G00008 <=> Dolichyl diphosphate + G00009 (R05976, EC 2.4.99.18). Catalysed by dolichyl-diphosphooligosaccharide---protein glycosyltransferase: Stt3a (124958319), Stt3b (124968322); dolichyl-diphosphooligosaccharide---protein glycosyltransferase subunit 1 (ribophorin I): Rpn1 (124971237); dolichyl-diphosphooligosaccharide---protein glycosyltransferase subunit 2 (ribophorin II): Rpn2 (124977198); dolichyl-diphosphooligosaccharide---protein glycosyltransferase subunit DDOST/WBP1: Ddost (124983428).
- ADP + Orthophosphate <=> ATP + H2O. ATP + H2O <=> ADP + Orthophosphate (R00086, EC 3.6.1.15, 3.6.1.5, 3.6.1.-). Catalysed by adenosinetriphosphatase: Entpd2 (124964279); apyrase: Entpd8 (124964693), Entpd3 (124969384), Entpd1 (124984952), 124985782; nucleoside-triphosphatase: 124961054, 124961200, Ntpcr (124962269), 124974102, 124974572.
- Malonyl-[acyl-carrier protein] + Hexadecanoyl-[acp] <=> 3-Oxostearoyl-[acp]. Hexadecanoyl-[acp] + Malonyl-[acyl-carrier protein] <=> 3-Oxostearoyl-[acp] + Acyl-carrier protein + CO2 (R07762, EC 2.3.1.179, 2.3.1.199). Catalysed by 3-oxoacyl-[acyl-carrier-protein] synthase II: Oxsm; elongation of very long chain fatty acids protein 6: Elovl6 (124994652).
- Octanoyl-[acp] <=> Octanoic acid. Octanoyl-[acp] + H2O <=> Acyl-carrier protein + Octanoic acid (R08157, EC 3.1.2.21). Catalysed by medium-chain acyl-[acyl-carrier-protein] hydrolase: Olah.
- Decanoyl-[acp] <=> Decanoic acid. Decanoyl-[acp] + H2O <=> Acyl-carrier protein + Decanoic acid (R08158, EC 3.1.2.21). Catalysed by medium-chain acyl-[acyl-carrier-protein] hydrolase: Olah.
- Tetradecanoyl-[acp] <=> Tetradecanoic acid. Tetradecanoyl-[acp] + H2O <=> Acyl-carrier protein + Tetradecanoic acid (R08159, EC 3.1.2.14). Catalysed by fatty acid synthase, animal type: Fasn.
- Hexadecanoyl-[acp] <=> Hexadecanoic acid. Hexadecanoyl-[acp] + H2O <=> Acyl-carrier protein + Hexadecanoic acid (R01706, EC 2.3.1.85). Catalysed by fatty acid synthase, animal type: Fasn.
- Hexadecanoic acid <=> Palmitoyl-CoA. Palmitoyl-CoA + H2O <=> CoA + Hexadecanoic acid (R01274, EC 3.1.2.2, 3.1.2.22). Catalysed by acyl-coenzyme A thioesterase 1/2/4: Acot4 (124976632), 124978285; palmitoyl-protein thioesterase: Ppt1 (124983199); acyl-coenzyme A thioesterase 7: Acot7 (124978275).
- Palmitoyl-CoA + Retinol <=> CoA + Retinyl palmitate (R02367, EC 2.3.1.76). Catalysed by diacylglycerol O-acyltransferase 1: Dgat1; diacylglycerol O-acyltransferase 2-like protein 4: Awat2 (124972594).
- Links Retinyl palmitate and Hexadecanoic acid + Retinol. Retinyl palmitate + H2O <=> Retinol + Hexadecanoic acid (R02368, EC 3.1.1.-). Catalysed by patatin-like phospholipase domain-containing protein 4: Pnpla4 (124971790).
- Retinol <=> Retinal. Retinol + NAD+ <=> Retinal + NADH + H+ (R02124, EC 1.1.1.1, 1.1.1.105). Catalysed by S-(hydroxymethyl)glutathione dehydrogenase / alcohol dehydrogenase: 124994960; retinol dehydrogenase / 3alpha-hydroxysteroid dehydrogenase: Dhrs9; retinol dehydrogenase 16: Rdh16 (124982557); alcohol dehydrogenase 1/7: Adh7 (124994496), 124994588; alcohol dehydrogenase 4: Adh4 (124994994); all-trans-retinol dehydrogenase (NAD+): 124988715; dehydrogenase/reductase SDR family member 7C: Dhrs7c (124980254).
- Retinal <=> beta-Carotene. beta-Carotene + Oxygen <=> 2 Retinal (R00032, EC 1.13.11.63). Catalysed by beta-carotene 15,15'-dioxygenase: Bco1 (124967580).
- Retinal <=> Retinoate. Retinal + NAD+ + H2O <=> Retinoate + NADH + H+ (R02123, EC 1.2.1.36). Catalysed by retinal dehydrogenase: Aldh1a1 (124964681), Aldh1a2 (124972029), Aldh1a3 (124977853).
- Retinoate <=> all-trans-4-Hydroxyretinoic acid. Retinoate + [Reduced NADPH---hemoprotein reductase] + Oxygen <=> all-trans-4-Hydroxyretinoic acid + [Oxidized NADPH---hemoprotein reductase] + H2O (R08392, EC 1.14.14.1, 1.14.14.-). Catalysed by cytochrome P450 family 1 subfamily A1: 124977051; cytochrome P450 family 1 subfamily A2: 124977052; cytochrome P450 family 2 subfamily A: 124966126, 124966677, 124967392, 124967421, 124967497; cytochrome P450 family 2 subfamily B: 124966667, 124966693, 124966955; cytochrome P450 family 2 subfamily C: 124984664, 124984711, 124984718, 124984740, 124984981, 124985051, 124985100, 124985193, 124985263, 124985323, 124985911, 124985912, 124985914; cytochrome P450 family 2 subfamily S1: 124966018; cytochrome P450 family 2 subfamily W1: 124969817; cytochrome P450 family 3 subfamily A: 124969866, 124969867, 124969879; cytochrome P450 family 26 subfamily A: 124985230; cytochrome P450 family 26 subfamily B: 124963601; cytochrome P450 family 26 subfamily C: 124985771; cytochrome P450 family 2 subfamily C9: 124985776; cytochrome P450 family 2 subfamily C18: 124984715, 124985913.
- Retinal <=> Retinoate. Retinal + Oxygen + H2O <=> Retinoate + Hydrogen peroxide (R02125, EC 1.2.3.1). Catalysed by aldehyde oxidase: 124979845, 124980255, Aox1 (124980836).
- Links Retinol and Retinyl ester. Acyl-CoA + Retinol <=> CoA + Retinyl ester (R02366, EC 2.3.1.76). Catalysed by diacylglycerol O-acyltransferase 1: Dgat1; diacylglycerol O-acyltransferase 2-like protein 4: Awat2.
- Links Retinyl ester and 11-cis-Retinol. Retinyl ester + H2O <=> 11-cis-Retinol + Fatty acid (R08388, EC 3.1.1.64). Catalysed by retinoid isomerohydrolase / lutein isomerase: Rpe65 (124970939).
- 11-cis-Retinol <=> 11-cis-Retinyl palmitate. Palmitoyl-CoA + 11-cis-Retinol <=> CoA + 11-cis-Retinyl palmitate (R08381, EC 2.3.1.76). Catalysed by diacylglycerol O-acyltransferase 1: Dgat1.
- 11-cis-Retinol <=> 11-cis-Retinyl palmitate. Palmitoylphosphatidylcholine + 11-cis-Retinol <=> 11-cis-Retinyl palmitate + 2-Acyl-sn-glycero-3-phosphocholine (R08389, EC 2.3.1.135). Catalysed by phosphatidylcholine-retinol O-acyltransferase: Lrat (124994876).
- Retinol <=> Retinal. Retinol + NADP+ <=> Retinal + NADPH + H+ (R08379, EC 1.1.1.300, 1.1.1.-). Catalysed by short-chain dehydrogenase/reductase 3: Dhrs3 (124958517); dehydrogenase/reductase SDR family member 4: 124976831; retinol dehydrogenase 8: Rdh8 (124967814); retinol dehydrogenase 11: Rdh11 (124977131); retinol dehydrogenase 12: Rdh12 (124977132); retinol dehydrogenase 13: Rdh13 (124966920).
- Links Retinol and Retinyl ester. Phosphatidylcholine + Retinol <=> 2-Acyl-sn-glycero-3-phosphocholine + Retinyl ester (R08387, EC 2.3.1.135). Catalysed by phosphatidylcholine-retinol O-acyltransferase: Lrat.
- CoA <=> Acyl-carrier protein. CoA + Apo-[acyl-carrier protein] <=> Adenosine 3',5'-bisphosphate + Acyl-carrier protein (R01625, EC 2.7.8.-). Catalysed by 4'-phosphopantetheinyl transferase: Aasdhppt (124960767).
- Pantetheine 4'-phosphate <=> Dephospho-CoA. Dephospho-CoA + H2O <=> Pantetheine 4'-phosphate + AMP (R03036, EC 3.6.1.9). Catalysed by ectonucleotide pyrophosphatase/phosphodiesterase family member 1/3: Enpp1 (124988815), Enpp3 (124988917).
- Acetyl-CoA <=> Malonyl-CoA. Malonyl-CoA <=> Acetyl-CoA + CO2 (R00233, EC 4.1.1.9). Catalysed by malonyl-CoA decarboxylase: Mlycd (124967129).
- Malonyl-CoA <=> Very-long-chain 3-oxoacyl-CoA. Very-long-chain acyl-CoA + Malonyl-CoA <=> Very-long-chain 3-oxoacyl-CoA + CO2 + CoA (R10825, EC 2.3.1.199). Catalysed by elongation of very long chain fatty acids protein 6: Elovl6; elongation of very long chain fatty acids protein 2: Elovl2 (124989013); elongation of very long chain fatty acids protein 5: Elovl5 (124988388); elongation of very long chain fatty acids protein 1: Elovl1 (124983953); elongation of very long chain fatty acids protein 3: Elovl3 (124985837); elongation of very long chain fatty acids protein 4: Elovl4 (124989637); elongation of very long chain fatty acids protein 7: Elovl7 (124987413).
- Acetoacetyl-CoA <=> Acetoacetate. Succinyl-CoA + Acetoacetate <=> Succinate + Acetoacetyl-CoA (R00410, EC 2.8.3.5). Catalysed by 3-oxoacid CoA-transferase: Oxct1 (124986607).
- Acetoacetyl-CoA <=> Acetoacetate. ATP + Acetoacetate + CoA <=> AMP + Diphosphate + Acetoacetyl-CoA (R01357, EC 6.2.1.16). Catalysed by acetoacetyl-CoA synthetase: Aacs (124990842).
- Cholesterol <=> Cholesterol sulfate. Cholesterol + Sulfate <=> Cholesterol sulfate + H2O (R08941, EC 3.1.6.2). Catalysed by steryl-sulfatase: Sts (124972128).
- Cholesterol <=> Cholesterol sulfate. Cholesterol + 3'-Phosphoadenylyl sulfate <=> Cholesterol sulfate + Adenosine 3',5'-bisphosphate (R08977, EC 2.8.2.2). Catalysed by alcohol sulfotransferase: Sult2b1 (124967609).
- 3alpha,7alpha-Dihydroxy-5beta-cholestane <=> 3alpha,7alpha,12alpha-Trihydroxy-5beta-cholestane. 3alpha,7alpha-Dihydroxy-5beta-cholestane + [Reduced NADPH---hemoprotein reductase] + Oxygen <=> 3alpha,7alpha,12alpha-Trihydroxy-5beta-cholestane + [Oxidized NADPH---hemoprotein reductase] + H2O (R07204, EC 1.14.14.139). Catalysed by sterol 12-alpha-hydroxylase: 124969104.
- Chenodeoxycholoyl-CoA <=> Chenodeoxycholate. Chenodeoxycholoyl-CoA + AMP + Diphosphate <=> Chenodeoxycholate + CoA + ATP (R08743, EC 6.2.1.7). Catalysed by solute carrier family 27 (fatty acid transporter), member 5: Slc27a5.
- Episterol <=> 5,7,24(28)-Ergostatrienol. Episterol + 2 Ferrocytochrome b5 + Oxygen + 2 H+ <=> 5,7,24(28)-Ergostatrienol + 2 Ferricytochrome b5 + 2 H2O (R07505). Catalysed by Delta7-sterol 5-desaturase: Sc5d.
- 24-Methylenecholesterol <=> 24-epi-Campesterol. 24-Methylenecholesterol + NADPH + H+ <=> 24-epi-Campesterol + NADP+ (R11096, EC 1.3.1.-). Catalysed by Delta24-sterol reductase: Dhcr24.
- beta-Alanine <=> beta-Alanyl-L-lysine. ATP + L-Lysine + beta-Alanine <=> ADP + Orthophosphate + beta-Alanyl-L-lysine (R00910, EC 6.3.2.11). Catalysed by carnosine synthase: Carns1 (124958804).
- beta-Alanine <=> Carnosine. ATP + L-Histidine + beta-Alanine <=> ADP + Orthophosphate + Carnosine (R01164, EC 6.3.2.11). Catalysed by carnosine synthase: Carns1.
- Carnosine <=> beta-Alanyl-N(pi)-methyl-L-histidine. S-Adenosyl-L-methionine + Carnosine <=> S-Adenosyl-L-homocysteine + beta-Alanyl-N(pi)-methyl-L-histidine (R02144, EC 2.1.1.22). Catalysed by carnosine N-methyltransferase: Carnmt1 (124964344).
- beta-Alanine <=> Carnosine. Carnosine + H2O <=> beta-Alanine + L-Histidine (R01166, EC 3.4.13.18, 3.4.13.20). Catalysed by beta-Ala-His dipeptidase: Cndp1 (124965748); cytosolic nonspecific dipeptidase: Cndp2 (124965597).
- beta-Alanine + N(pi)-Methyl-L-histidine <=> beta-Alanyl-N(pi)-methyl-L-histidine. ATP + N(pi)-Methyl-L-histidine + beta-Alanine <=> ADP + Orthophosphate + beta-Alanyl-N(pi)-methyl-L-histidine (R03286, EC 6.3.2.11). Catalysed by carnosine synthase: Carns1.
- beta-Alanine + N(pi)-Methyl-L-histidine <=> beta-Alanyl-N(pi)-methyl-L-histidine. beta-Alanyl-N(pi)-methyl-L-histidine + H2O <=> beta-Alanine + N(pi)-Methyl-L-histidine (R03288, EC 3.4.13.20). Catalysed by beta-Ala-His dipeptidase: Cndp1.
- 3-Oxopropanoate <=> beta-Alanine. beta-Alanine + 2-Oxoglutarate <=> 3-Oxopropanoate + L-Glutamate (R00908, EC 2.6.1.19). Catalysed by 4-aminobutyrate aminotransferase / (S)-3-amino-2-methylpropionate transaminase: Abat.
- Propanoyl-CoA <=> (S)-Methylmalonyl-CoA. (S)-Methylmalonyl-CoA <=> Propanoyl-CoA + CO2 (R00923, EC 4.1.1.-). Catalysed by ethylmalonyl-CoA/methylmalonyl-CoA decarboxylase: Echdc1 (124988747).
- Methylmalonate <=> (R)-Methylmalonyl-CoA. Methylmalonate + CoA + ATP <=> (R)-Methylmalonyl-CoA + AMP + Diphosphate (R03383, EC 6.2.1.-). Catalysed by malonyl-CoA/methylmalonyl-CoA synthetase: Acsf3 (124967288).
- Propanoyl-CoA <=> 2-Methylacetoacetyl-CoA. Propanoyl-CoA + Acetyl-CoA <=> CoA + 2-Methylacetoacetyl-CoA (R00927, EC 2.3.1.16). Catalysed by acetyl-CoA acyltransferase 2: Acaa2; acetyl-CoA acyltransferase: Hadhb; acetyl-CoA acyltransferase 1: Acaa1, 124968830.
- Propanoyl-CoA <=> Enzyme N6-(S-propyldihydrolipoyl)lysine. Propanoyl-CoA + Enzyme N6-(dihydrolipoyl)lysine <=> CoA + Enzyme N6-(S-propyldihydrolipoyl)lysine (R10998, EC 2.3.1.168). Catalysed by 2-oxoisovalerate dehydrogenase E2 component (dihydrolipoyl transacylase): Dbt.
- 2,5-Dichloro-4-oxohex-2-enedioate <=> 2,5-Dichloro-carboxymethylenebut-2-en-4-olide. 2,5-Dichloro-carboxymethylenebut-2-en-4-olide + H2O <=> 2,5-Dichloro-4-oxohex-2-enedioate (R06835, EC 3.1.1.45). Catalysed by carboxymethylenebutenolidase: Cmbl (124987193).
- L-Glutamate <=> L-Glutamine. L-Glutamine + H2O <=> L-Glutamate + Ammonia (R00256, EC 3.5.1.2, 6.3.5.5). Catalysed by glutaminase: Gls (124979201), Gls2 (124982522); carbamoyl-phosphate synthase / aspartate carbamoyltransferase / dihydroorotase: Cad.
- 2-Oxoglutaramate <=> 2-Oxoglutarate. 2-Oxoglutaramate + H2O <=> 2-Oxoglutarate + Ammonia (R00269, EC 3.5.1.3). Catalysed by omega-amidase: Nit2 (124993196).
- L-Glutamate <=> (S)-1-Pyrroline-5-carboxylate. (S)-1-Pyrroline-5-carboxylate + NAD+ + 2 H2O <=> L-Glutamate + NADH + H+ (R00707, EC 1.2.1.88). Catalysed by 1-pyrroline-5-carboxylate dehydrogenase: Aldh4a1.
- 2-Oxoglutarate <=> L-Glutamate. L-Glutamate + NAD+ + H2O <=> 2-Oxoglutarate + Ammonia + NADH + H+ (R00243, EC 1.4.1.3). Catalysed by glutamate dehydrogenase (NAD(P)+): Glud1, 124993511.
- Glycine + 2-Oxoglutarate <=> Glyoxylate + L-Glutamate. Glycine + H2O + Oxygen <=> Glyoxylate + Ammonia + Hydrogen peroxide (R00366, EC 1.4.3.3). Catalysed by D-amino-acid oxidase: Dao (124991921).
- Glyoxylate <=> Glycolate. Glycolate + NADP+ <=> Glyoxylate + NADPH + H+ (R00465, EC 1.1.1.79). Catalysed by glyoxylate/hydroxypyruvate reductase: Grhpr.
- Glyoxylate <=> (4R)-4-Hydroxy-2-oxoglutarate. (4R)-4-Hydroxy-2-oxoglutarate <=> Pyruvate + Glyoxylate (R00471, EC 4.1.3.16). Catalysed by 4-hydroxy-2-oxoglutarate aldolase: Hoga1 (124984723).
- (4R)-4-Hydroxy-2-oxoglutarate <=> L-erythro-4-Hydroxyglutamate. L-erythro-4-Hydroxyglutamate + 2-Oxoglutarate <=> (4R)-4-Hydroxy-2-oxoglutarate + L-Glutamate (R05052, EC 2.6.1.1). Catalysed by aspartate aminotransferase, cytoplasmic: Got1l1, Got1, 124991094; aspartate aminotransferase, mitochondrial: Got2.
- L-erythro-4-Hydroxyglutamate <=> L-1-Pyrroline-3-hydroxy-5-carboxylate. L-1-Pyrroline-3-hydroxy-5-carboxylate + NAD+ + 2 H2O <=> L-erythro-4-Hydroxyglutamate + NADH + H+ (R04444, EC 1.2.1.88). Catalysed by 1-pyrroline-5-carboxylate dehydrogenase: Aldh4a1.
- L-erythro-4-Hydroxyglutamate <=> L-1-Pyrroline-3-hydroxy-5-carboxylate. L-1-Pyrroline-3-hydroxy-5-carboxylate + NADP+ + 2 H2O <=> L-erythro-4-Hydroxyglutamate + NADPH + H+ (R04445, EC 1.2.1.88). Catalysed by 1-pyrroline-5-carboxylate dehydrogenase: Aldh4a1.
- L-erythro-4-Hydroxyglutamate <=> L-4-Hydroxyglutamate semialdehyde. L-erythro-4-Hydroxyglutamate + NADH + H+ <=> L-4-Hydroxyglutamate semialdehyde + NAD+ + H2O (R05051, EC 1.2.1.88). Catalysed by 1-pyrroline-5-carboxylate dehydrogenase: Aldh4a1.
- L-Serine + Glyoxylate <=> Glycine + Hydroxypyruvate. L-Serine + Pyruvate <=> Hydroxypyruvate + L-Alanine (R00585, EC 2.6.1.51). Catalysed by alanine-glyoxylate transaminase / serine-glyoxylate transaminase / serine-pyruvate transaminase: Agxt.
- Pyridoxine <=> Pyridoxine phosphate. ATP + Pyridoxine <=> ADP + Pyridoxine phosphate (R01909, EC 2.7.1.35). Catalysed by pyridoxine kinase: Pdxk (124992460).
- Pyridoxine <=> Pyridoxine phosphate. Pyridoxine + Orthophosphate <=> Pyridoxine phosphate + H2O (R01911, EC 3.1.3.74). Catalysed by pyridoxal phosphatase: Pdxp (124983125); pyridoxal phosphate phosphatase PHOSPHO2: Phospho2 (124980278).
- Hydroxypyruvate <=> 2-Hydroxy-3-oxopropanoate (R01394, EC 5.3.1.22). Catalysed by hydroxypyruvate isomerase: Hyi (124982820).
